L_lactis_310 (DriesClose/Validation-PaRMMoSaHN): purine deoxyribonucleosides degradation I
Organism: an organism or community that the file does not name
13 reactions and 3 genes.

1. Adenosine aminohydrolase (rxn01137_c0), EC 3.5.4.4
   H2O + H+ + Adenosine → NH3 + Inosine  (cytosol)
   Genes: MAHDIM_02080

2. inosine:phosphate alpha-D-ribosyltransferase (rxn01358_c0), EC 2.4.2.1
   Phosphate + Inosine ⇌ Ribose 1-phosphate + HYXN  (cytosol)
   Genes: MAHDIM_05750

3. Deoxyinosine:orthophosphate ribosyltransferase (rxn01985_c0), EC 2.4.2.2, 2.4.2.4
   Phosphate + Deoxyinosine ⇌ HYXN + deoxyribose-1-phosphate  (cytosol)
   Genes: MAHDIM_05750 or MAHDIM_07850

4. Deoxyguanosine:orthophosphate ribosyltransferase (rxn01446_c0), EC 2.4.2.2, 2.4.2.4
   Phosphate + Deoxyguanosine ⇌ Guanine + deoxyribose-1-phosphate  (cytosol)
   Genes: MAHDIM_05750 or MAHDIM_07850

5. guanosine:phosphate alpha-D-ribosyltransferase (rxn01548_c0), EC 2.4.2.1
   Phosphate + Guanosine ⇌ Ribose 1-phosphate + Guanine  (cytosol)
   Genes: MAHDIM_05750

6. Adenosine:phosphate alpha-D-ribosyltransferase (rxn01138_c0), EC 2.4.2.1
   Phosphate + Adenosine ⇌ Adenine + Ribose 1-phosphate  (cytosol)
   Genes: MAHDIM_05750

7. Deoxyadenosine:orthophosphate ribosyltransferase (rxn01859_c0), EC 2.4.2.1
   Phosphate + Deoxyadenosine ⇌ Adenine + deoxyribose-1-phosphate  (cytosol)
   Genes: MAHDIM_05750

8. deoxyuridine:orthophosphate 2-deoxy-D-ribosyltransferase (rxn01799_c0), EC 2.4.2.2, 2.4.2.4
   Phosphate + Deoxyuridine ⇌ Uracil + deoxyribose-1-phosphate  (cytosol)
   Genes: MAHDIM_05750 or MAHDIM_07850

9. purine-nucleoside:phosphate ribosyltransferase (rxn01684_c0), EC 2.4.2.1
   Phosphate + Nebularine ⇌ Ribose 1-phosphate + Purine  (cytosol)
   Genes: MAHDIM_05750

10. N-Ribosylnicotinamide:orthophosphate ribosyltransferase (rxn01646_c0), EC 2.4.2.1
   Phosphate + N-Ribosylnicotinamide → H+ + Ribose 1-phosphate + Nicotinamide  (cytosol)
   Genes: MAHDIM_05750

11. Nicotinate D-ribonucleoside:orthophosphate ribosyltransferase (rxn01647_c0), EC 2.4.2.1
   Phosphate + Nicotinate D-ribonucleoside → H+ + Ribose 1-phosphate + Niacin  (cytosol)
   Genes: MAHDIM_05750

12. Xanthosine:orthophosphate ribosyltransferase (rxn01649_c0), EC 2.4.2.1
   Phosphate + Xanthosine → Ribose 1-phosphate + XAN  (cytosol)
   Genes: MAHDIM_05750

13. Deoxyadenosine aminohydrolase (rxn01858_c0), EC 3.5.4.4
   H2O + H+ + Deoxyadenosine → NH3 + Deoxyinosine  (cytosol)
   Genes: MAHDIM_02080

Genes: MAHDIM_02080, MAHDIM_05750, MAHDIM_07850